One subsystem of AGORA2 Escherichia coli KTE124, a genome-scale metabolic model of Escherichia coli KTE124, version 2.01: 23 reactions and 22 genes.

reaction | equation | compartment | EC | gene rule | PMID
Carbamoyl-Phosphate Synthase (Glutamine-Hydrolysing) | 2 ATP + L-glutamine + H2O + Bicarbonate => 2 ADP + Carbamoyl phosphate + L-glutamate + 2 H+ + phosphate | cytosol | 6.3.5.5 | 1169381.3.142_4.peg or 1169381.3.143_1.peg | -
aspartate carbamoyltransferase | L-aspartate + Carbamoyl phosphate => N-Carbamoyl-L-aspartate + H+ + phosphate | cytosol | 2.1.3.2 | 1169381.3.4750_5.peg | -
Dihydroorotase | (S)-dihydroorotate + H2O <=> N-Carbamoyl-L-aspartate + H+ | cytosol | 3.5.2.3 | 1169381.3.1160_6.peg | -
CTP Synthase (Glutamine) | ATP + L-glutamine + H2O + UTP => ADP + CTP + L-glutamate + 2 H+ + phosphate | cytosol | 6.3.4.2 | 1169381.3.3072_19.peg | -
dihydoorotic acid dehydrogenase (quinone8) | (S)-dihydroorotate + Ubiquinone-8 => Orotate + Ubiquinol-8 | cytosol | 1.3.5.2 | 1169381.3.1038_7.peg | -
Orotidine-5-phosphate pyrophosphate phosphoribosyltransferase | Orotate + 5-Phospho-alpha-D-ribose 1-diphosphate => Orotidine 5-phosphate + Diphosphate | cytosol | 2.4.2.10 | 1169381.3.4058_13.peg | -
Orotidine-5-Phosphate Decarboxylase | H+ + Orotidine 5-phosphate => CO2 + UMP | cytosol | 4.1.1.23 | 1169381.3.1445_14.peg | -
dihydroorotic acid (menaquinone-8) | (S)-dihydroorotate + Menaquinone 8 => Menaquinol 8 + Orotate | cytosol | 1.3.5.2 | 1169381.3.1038_7.peg | -
Uridine Kinase (ATP:Uridine) | ATP + Uridine => ADP + H+ + UMP | cytosol | 2.7.1.213, 2.7.1.48 | WIM_RS12360 or WP_001295424.1 or (WP_000808349.1 or WIM_RS09115) | -
cytidine kinase (dCTP:Cytidine) | Cytidine + dCTP => CMP + dCDP + H+ | cytosol | 2.7.1.48 | WIM_RS12360 or (WIM_RS09115 or WP_000808349.1) | -
cytidine kinase (dUTP:Cytidine) | Cytidine + dUTP => CMP + dUDP + H+ | cytosol | 2.7.1.48 | WIM_RS12360 or (WP_000808349.1 or WIM_RS09115) | -
cytidine kinase (dATP:Cytidine) | Cytidine + dATP => CMP + dADP + H+ | cytosol | 2.7.1.48 | WIM_RS12360 or (WIM_RS09115 or WP_000808349.1) | -
cytidine kinase (dGTP:Cytidine) | Cytidine + dGTP => CMP + dGDP + H+ | cytosol | 2.7.1.48 | WIM_RS12360 or (WIM_RS09115 or WP_000808349.1) | -
cytidine kinase (dTTP:Cytidine) | Cytidine + dTTP => CMP + dTDP + H+ | cytosol | 2.7.1.48 | WIM_RS12360 or (WP_000808349.1 or WIM_RS09115) | -
uridine kinase (GTP:Uridine) | GTP + Uridine => GDP + H+ + UMP | cytosol | 2.7.1.48 | WIM_RS12360 or WP_001295424.1 or (WIM_RS09115 or WP_000808349.1) | -
uridine kinase (ITP:Uridine) | ITP(3-) + Uridine => H+ + IDP(3-) + UMP | cytosol | 2.7.1.48 | WIM_RS12360 or WP_001295424.1 or (WIM_RS09115 or WP_000808349.1) | -
uridine kinase (UTP:Uridine) | Uridine + UTP => H+ + UDP + UMP | cytosol | 2.7.1.48 | WIM_RS12360 or (WP_000808349.1 or WIM_RS09115) | -
uridine kinase (dCTP:Uridine) | dCTP + Uridine => dCDP + H+ + UMP | cytosol | 2.7.1.48 | WIM_RS12360 or (WIM_RS09115 or WP_000808349.1) | -
uridine kinase (dUTP:Uridine) | dUTP + Uridine => dUDP + H+ + UMP | cytosol | 2.7.1.48 | WIM_RS12360 or (WP_000808349.1 or WIM_RS09115) | -
uridine kinase (dATP:Uridine) | dATP + Uridine => dADP + H+ + UMP | cytosol | 2.7.1.48 | WIM_RS12360 or (WIM_RS09115 or WP_000808349.1) | -
uridine kinase (dGTP:Uridine) | dGTP + Uridine => dGDP + H+ + UMP | cytosol | 2.7.1.48 | WIM_RS12360 or (WP_000808349.1 or WIM_RS09115) | -
uridine kinase (dTTP:Uridine) | dTTP + Uridine => dTDP + H+ + UMP | cytosol | 2.7.1.48 | WIM_RS12360 or (WP_000808349.1 or WIM_RS09115) | -
yUMP synthetase | alpha-D-Ribose 5-phosphate + uracil <=> H2O + Pseudouridine 5-phosphate | cytosol | 4.2.1.70 | (WIM_RS07070 and WIM_RS11165) or (WIM_RS16915 and WIM_RS17825 and (WIM_RS09935 or WP_000079112.1) and WIM_RS22815 and (WP_000846350.1 or WIM_RS18090) and WIM_RS11800) | -

Genes: 1169381.3.4750_5.peg, 1169381.3.142_4.peg, 1169381.3.143_1.peg, 1169381.3.3072_19.peg, 1169381.3.1038_7.peg, 1169381.3.1160_6.peg, 1169381.3.1445_14.peg, 1169381.3.4058_13.peg, WIM_RS12360, WP_001295424.1, WP_000808349.1, WIM_RS09115, WIM_RS07070, WIM_RS11165, WIM_RS16915, WIM_RS17825, WIM_RS09935, WP_000079112.1, WIM_RS22815, WP_000846350.1, WIM_RS18090, WIM_RS11800

Subsystem: Pyrimidine synthesis